AGORA2 Salmonella enterica subsp enterica serovar Enteritidis str 18569: Pentose and glucuronate interconversions
Organism: Salmonella enterica subsp enterica serovar Enteritidis str 18569
31 reactions and 56 genes.

- 2-Dehydro-3-deoxy-L-pentonate ⇌ glycolaldehyde + Pyruvate in the cytosol. 2-dehydro-3-deoxy-D-pentonate aldolase, encoded by WP_001198739.1.
- 2-Dehydro-3-deoxy-D-fuconate ⇌ (R)-lactaldehyde + Pyruvate in the cytosol. 2-Dehydro-3-deoxy-D-fuconate glycolaldehyde, encoded by WP_001198739.1.
- H+ + (R)-lactaldehyde + NADH ⇌ (R)-propane-1,2-diol + NAD+ in the cytosol. lacaldehyde reductase (R-propane-1,2-diol forming) (EC 1.1.1.77), encoded by WP_000013564.1 or WP_000009264.1 or SEE18569_RS04325.
- H+ + (R)-lactaldehyde + NADPH ⇌ (R)-propane-1,2-diol + NADP+ in the cytosol. Lacaldehyde reductase (R-propane-1,2-diol forming), NADPH (EC 1.1.1.21), encoded by SEE18569_RS08320.
- D-ribulose 5-phosphate(2-) ⇌ D-Arabinose 5-phosphate in the cytosol. arabinose-5-phosphate isomerase (EC 5.3.1.13), encoded by SEE18569_RS02610 or SEE18569_RS04090.
- D-Arabinose + ATP ⇌ ADP + D-Arabinose 5-phosphate + H+ in the cytosol. ATP:D-arabinose 5-phosphotransferase, encoded by SEE18569_RS00050.
- D-Altronate → 2-Dehydro-3-deoxy-D-gluconate + H2O in the cytosol. altronate hydrolase (EC 4.2.1.7), encoded by SEE18569_RS15825.
- 2-Dehydro-3-deoxy-D-gluconate + ATP → 2-Dehydro-3-deoxy-D-gluconate 6-phosphate + ADP + H+ in the cytosol. 2-dehydro-3-deoxygluconokinase (EC 2.7.1.178, 2.7.1.45), encoded by SEE18569_RS01125.
- 2-Dehydro-3-deoxy-D-gluconate + NAD+ ⇌ 2,5-Diketo-3-deoxy-D-gluconate + H+ + NADH in the cytosol. 2-deoxy-D-gluconate 3-dehydrogenase, encoded by SEE18569_RS04095 or WP_000602491.1.
- L-arabinose ⇌ L-Ribulose in the cytosol. L-arabinose isomerase (EC 5.3.1.4), encoded by (SEE18569_RS18470 or WP_000151703.1) or (WP_001170622.1 or SEE18569_RS10790 or SEE18569_RS08050 or SEE18569_RS08160 or SEE18569_RS21540).
- 2-Deoxy-D-gluconate + NAD+ ⇌ 3-Dehydro-2-deoxy-D-gluconate + H+ + NADH in the cytosol. 2-deoxy-D-gluconate 3-dehydrogenase, encoded by SEE18569_RS04095 or WP_000602491.1.
- D-ribose ⇌ D-ribulose in the cytosol. D ribose aldose ketose isomerase, encoded by SEE18569_RS12220.
- L-Galactono-1,4-lactone + O2 ⇌ L-ascorbate + Hydrogen peroxide + H+ in the cytosol. L-Galactono-1,4-lactone:oxygen 3-oxidoreductase, encoded by WP_000853982.1.
- D-gluconate + NAD+ ⇌ 5-Dehydro-D-gluconate + H+ + NADH in the cytosol. D-Gluconate:NAD+ 5-oxidoreductase, encoded by WP_000998685.1 or WP_000125686.1.
- gamma-D-Galactonolactone + H2O ⇌ D-Galactonate + H+ in the cytosol. D-Galactono-1,4-lactone hydroxyacylhydrolase, encoded by WP_000560527.1.
- ATP + D-Galacturonate ⇌ ADP + D-Galacturonate 1-phosphate in the cytosol. ATP:D-galacturonate 1-phosphotransferase, encoded by WP_000132082.1.
- D-glucuronate ⇌ D-Fructuronate in the cytosol. glucuronate isomerase (D-glucuronate) (EC 5.3.1.12), encoded by SEE18569_RS03485 or WP_000190182.1.
- D-Mannonate + NAD+ ⇌ D-Fructuronate + H+ + NADH in the cytosol. Mannonate oxidoreductase (EC 1.1.1.57), encoded by (SEE18569_RS03760 or WP_001181268.1 or SEE18569_RS10995 or SEE18569_RS03490) or (WP_000437127.1 or WP_000379526.1).
- D-Galacturonate ⇌ D-Tagaturonate in the cytosol. glucuronate isomerase (D-galacturonate) (EC 5.3.1.12), encoded by WP_000190182.1 or SEE18569_RS03485.
- 3-keto-L-gulonate-6-phosphate + H+ → CO2 + L-Xylulose 5-phosphate in the cytosol. 3-keto-L-gulonate 6-phosphate decarboxylase (EC 4.1.1.85), encoded by SEE18569_RS20035.
- L-Ribulose 5-phosphate ⇌ L-Xylulose 5-phosphate in the cytosol. L-ribulose-5-phosphate 3-epimerase (EC 5.1.3.22, 5.-.-.-), encoded by 696867.3.1175_37.peg or 696867.3.2128_38.peg or 696867.3.3975_38.peg.
- D-Mannonate → 2-Dehydro-3-deoxy-D-gluconate + H2O in the cytosol. D-mannonate hydrolyase (EC 4.2.1.8), encoded by WP_000815479.1 or SEE18569_RS03495.
- ATP + D-ribulose 5-phosphate(2-) ⇌ ADP + H+ + D-Ribulose 1,5-bisphosphate in the cytosol. ATP:D-ribulose-5-phosphate 1-phosphotransferase (EC 2.7.1.19), encoded by WP_001274690.1 or SEE18569_RS19090.
- L-Ribulose 5-phosphate ⇌ D-xylulose 5-phosphate(2-) in the cytosol. L-ribulose-phosphate 4-epimerase (EC 5.1.3.4), encoded by WP_000888705.1 or WP_000893174.1 or SEE18569_RS18475 or WP_001170769.1.
- ATP + L-xylulose ⇌ ADP + H+ + L-Xylulose 1-phosphate in the cytosol. Rhamnulokinase (EC 2.7.1.5), encoded by SEE18569_RS21660 or WP_000143967.1.
- Undecaprenyl phosphate + UDP-D-galactose(2-) ⇌ alpha-D-Galactosyl-diphosphoundecaprenol + UMP in the cytosol. UDP galactose:undecaprenyl-phosphate galactose phosphotransferase, encoded by SEE18569_RS08170 or WP_000368707.1.
- UDPglucose ⇌ H2O + UDP-4-dehydro-6-deoxy-D-glucose in the cytosol. UDP-glucose 4,6-hydro-lyase (UDP-4-dehydro-6-deoxy-D-glucose-forming), encoded by WP_000815479.1 or SEE18569_RS03495.
- H2O + 2 NAD+ + UDPglucose ⇌ 3 H+ + 2 NADH + UDP-D-glucuronate in the cytosol. UDPglucoseNAD+ oxidoreductase (EC 1.1.1.22), encoded by WP_000704825.1 or SEE18569_RS08180.
- aldehydo-D-xylose ⇌ D-xylulose in the cytosol. xylose isomerase (EC 5.3.1.5), encoded by (SEE18569_RS00860 or WP_001149563.1) or (SEE18569_RS20865 or WP_000790036.1).
- 3-dehydro-L-gulonate + NADP+ ⇌ (4R,5S)-4,5,6-trihydroxy-2,3-dioxohexanoate + H+ + NADPH in the cytosol. 3-Dehydro-L-gulonate:NAD+ 2-oxidoreductase (EC 1.1.1.130), encoded by SEE18569_RS00820 or SEE18569_RS00820.
- (4R,5S)-4,5,6-trihydroxy-2,3-dioxohexanoate + H+ + NADH → 3-dehydro-L-gulonate + NAD+ in the cytosol. 2,3 dioxo-L-gulonate reductase (EC 1.1.1.-), encoded by SEE18569_RS00820 or SEE18569_RS00820.

Genes: WP_001198739.1, SEE18569_RS00820, SEE18569_RS02610, SEE18569_RS04090, SEE18569_RS15825, SEE18569_RS00050, SEE18569_RS18470, WP_000151703.1, WP_001170622.1, SEE18569_RS10790, SEE18569_RS08050, SEE18569_RS08160, SEE18569_RS21540, SEE18569_RS01125, SEE18569_RS04095, WP_000602491.1, SEE18569_RS12220, WP_000853982.1, WP_000998685.1, WP_000125686.1, WP_000560527.1, WP_000132082.1, SEE18569_RS03485, WP_000190182.1, SEE18569_RS20035, WP_000013564.1, WP_000009264.1, SEE18569_RS04325, SEE18569_RS08320, SEE18569_RS03760, WP_001181268.1, SEE18569_RS10995, SEE18569_RS03490, WP_000437127.1, WP_000379526.1, WP_000815479.1, SEE18569_RS03495, WP_001274690.1, SEE18569_RS19090, 696867.3.1175_37.peg, 696867.3.2128_38.peg, 696867.3.3975_38.peg, WP_000888705.1, WP_000893174.1, SEE18569_RS18475, WP_001170769.1, SEE18569_RS21660, WP_000143967.1, SEE18569_RS08170, WP_000368707.1, WP_000704825.1, SEE18569_RS08180, SEE18569_RS00860, WP_001149563.1, SEE18569_RS20865, WP_000790036.1